Fructose and mannose metabolism in Klebsiella pneumoniae UHKPC29
Subsystem of AGORA2 Klebsiella pneumoniae UHKPC29, a genome-scale metabolic model of Klebsiella pneumoniae UHKPC29, version 2.01. It holds 28 reactions and 64 genes.
Reactions are grouped by the subsystem they have in other AGORA2 strains.

reaction | equation | compartment | EC | gene rule | PMID
ATP:D-allose 6-phosphotransferase | D-Allose + ATP ⇌ ADP + D-Allose 6-phosphate + proton | cytoplasm | - | WP_004150816.1 | -
alpha-D-mannosyl-3-phosphoglycerate phosphohydrolase | 2-(alpha-D-Mannosyl)-3-phosphoglycerate + Water ⇌ proton + 2(alpha-D-Mannosyl)-D-glycerate + hydrogenphosphate | cytoplasm | - | WP_002895164.1 | -
D-Fructose 2-phosphate phosphatase | beta-D-Fructose 2-phosphate + Water ⇌ D-Fructose + proton + hydrogenphosphate | cytoplasm | - | WP_002911505.1 | -
Hexokinase (D-Fructose:ATP) | ATP + D-Fructose → ADP + D-Fructose 6-phosphate + proton | cytoplasm | 2.7.1.1, 2.7.1.4 | - | -
ADP:D-fructose-6-phosphate 1-phosphotransferase | ADP + D-Fructose 6-phosphate ⇌ AMP + D-Fructose 1,6-bisphosphate + proton | cytoplasm | - | WP_002886941.1 or WP_004153884.1 or HK47_RS05105 or HK47_RS07210 or HK47_RS19805 or HK47_RS03225 or WP_002882537.1 | -
mannitol-1-phosphate 5-dehydrogenase | D-Mannitol 1-phosphate + Nicotinamide adenine dinucleotide ⇌ D-Fructose 6-phosphate + proton + Nicotinamide adenine dinucleotide - reduced | cytoplasm | 1.1.1.17 | WP_004152045.1 or HK47_RS22420 or WP_004152045.1 or HK47_RS22420 | -
Mannose-6-Phosphate Isomerase | D-Mannose 6-phosphate ⇌ D-Fructose 6-phosphate | cytoplasm | 5.3.1.8 | HK47_RS15325 or HK47_RS03590 or WP_002903312.1 | -
sorbitol-6-phosphate dehydrogenase | Nicotinamide adenine dinucleotide + D-Sorbitol 6-phosphate ⇌ D-Fructose 6-phosphate + proton + Nicotinamide adenine dinucleotide - reduced | cytoplasm | 1.1.1.140 | WP_002884614.1 or HK47_RS16280 or HK47_RS18885 or HK47_RS18885 or WP_002884614.1 or HK47_RS16280 | -
Ketohexokinase | ATP + D-Fructose → ADP + D-Fructose 1-phosphate + proton | cytoplasm | 2.7.1.3 | HK47_RS11740 | -
D-Fructose 1-Phosphate D-Glyceraldehyde-3-Phosphate-Lyase | D-Fructose 1-phosphate ⇌ Dihydroxyacetone phosphate + D-Glyceraldehyde | cytoplasm | 4.1.2.13 | HK47_RS01015 or HK47_RS07205 | -
L-fuculose 1-phosphate aldolase | L-Fuculose 1-phosphate ⇌ Dihydroxyacetone phosphate + (S)-lactaldehyde | cytoplasm | 4.1.2.17 | HK47_RS01985 or HK47_RS21930 | -
Rhamnulose-1-phosphate aldolase | L-Rhamnulose 1-phosphate ⇌ Dihydroxyacetone phosphate + (S)-lactaldehyde | cytoplasm | 4.1.2.19 | HK47_RS19355 or WP_002882882.1 | -
Triokinase | ATP + D-Glyceraldehyde → ADP + Glyceraldehyde 3-phosphate + proton | cytoplasm | 2.7.1.28 | HK47_RS18425 or WP_002915222.1 or WP_002904836.1 or HK47_RS03410 | -
D-mannitol dehydrogenase | D-Mannitol + Nicotinamide adenine dinucleotide ⇌ D-Fructose + proton + Nicotinamide adenine dinucleotide - reduced | cytoplasm | 1.1.1.67, 1.1.1.11 | HK47_RS02705 or WP_002912678.1 | -
xylose isomerase | D-glucose ⇌ D-Fructose | cytoplasm | 5.3.1.5 | HK47_RS22490 or WP_002891476.1 or WP_002922139.1 or WP_002914200.1 or HK47_RS11575 or WP_002923185.1 or HK47_RS16250 or WP_002884631.1 | -
ATP:erythritol 4-phosphotransferase | ATP + Erythritol ⇌ ADP + D-Erythritol 4-phosphate | cytoplasm | - | HK47_RS22080 or WP_002922944.1 | -
Fructose-2, 6-Bisphosphate 2-Phosphatase | beta-D-fructofuranose 2,6-bisphosphate(4-) + Water → D-Fructose 6-phosphate + hydrogenphosphate | cytoplasm | 3.1.3.46 | HK47_RS07790 or HK47_RS19240 | -
L-fucose isomerase | L-fucose ⇌ L-fuculose | cytoplasm | 5.3.1.25 | HK47_RS01970 or WP_002915510.1 | -
L-fuculokinase | ATP + L-fuculose → ADP + L-Fuculose 1-phosphate + proton | cytoplasm | 2.7.1.51 | WP_004197968.1 or HK47_RS01965 | -
Fucokinase | ATP + L-fucose → ADP + L-Fucose 1-phosphate + proton | cytoplasm | 2.7.1.52 | HK47_RS02425 or WP_002917970.1 or WP_002912941.1 | -
Hexokinase (D-Mannose:ATP) | ATP + D-Mannose → ADP + proton + D-Mannose 6-phosphate | cytoplasm | 2.7.1.1, 2.7.1.7 | - | -
Alpha-galactosidase (EC 3.2.1.22) | Water + mannotriose (beta-1,4) ⇌ D-Galactose + Melibiose | cytoplasm | 3.2.1.22 | WP_004151861.1 or HK47_RS19395 or HK47_RS09585 | -
L-rhamnose isomerase | L-Rhamnose ⇌ L-Rhamnulose | cytoplasm | 5.3.1.14 | HK47_RS19350 or WP_004150375.1 or HK47_RS19350 or WP_004150375.1 | -
rhamnulokinase | ATP + L-Rhamnulose → ADP + proton + L-Rhamnulose 1-phosphate | cytoplasm | 2.7.1.5 | WP_002882885.1 or HK47_RS19345 | -
D-Sorbitol Dehydrogenase (D-Fructose Producing) | Nicotinamide adenine dinucleotide + D-glucitol → D-Fructose + proton + Nicotinamide adenine dinucleotide - reduced | cytoplasm | 1.1.1.14, 1.1.1.15 | - | -
D-Sorbitol oxidoreductase | Nicotinamide adenine dinucleotide phosphate + D-glucitol ⇌ proton + Nicotinamide adenine dinucleotide phosphate - reduced + L-Sorbose | cytoplasm | - | - | -
salicylaldehyde:NAD+ oxidoreductase | Water + Nicotinamide adenine dinucleotide + Salicylaldehyde ⇌ 2 proton + Nicotinamide adenine dinucleotide - reduced + Salicylic acid, o-Hydroxybenzoic acid | cytoplasm | - | HK47_RS23100 or WP_004884666.1 or HK47_RS09450 or WP_002913227.1 or WP_002920570.1 | -
L-sorbose 1-phosphate reductase | Nicotinamide adenine dinucleotide phosphate - reduced + L-Sorbose 1-phosphate ⇌ Nicotinamide adenine dinucleotide phosphate + D-Sorbitol 6-phosphate | cytoplasm | 1.1.1.- | WP_002884587.1 or HK47_RS16305 | -

Genes: WP_004150816.1, WP_002886941.1, WP_004153884.1, HK47_RS05105, HK47_RS07210, HK47_RS19805, HK47_RS03225, WP_002882537.1, WP_002895164.1, WP_002911505.1, HK47_RS22080, WP_002922944.1, HK47_RS01015, HK47_RS07205, HK47_RS07790, HK47_RS19240, HK47_RS01970, WP_002915510.1, WP_004197968.1, HK47_RS01965, HK47_RS01985, HK47_RS21930, HK47_RS02425, WP_002917970.1, WP_002912941.1, HK47_RS11740, WP_004152045.1, HK47_RS22420, HK47_RS15325, HK47_RS03590, WP_002903312.1, WP_004151861.1, HK47_RS19395, HK47_RS09585, HK47_RS02705, WP_002912678.1, HK47_RS19350, WP_004150375.1, WP_002882885.1, HK47_RS19345, HK47_RS19355, WP_002882882.1, WP_002884614.1, HK47_RS16280, HK47_RS18885, HK47_RS23100, WP_004884666.1, HK47_RS09450, WP_002913227.1, WP_002920570.1, WP_002884587.1, HK47_RS16305, HK47_RS18425, WP_002915222.1, WP_002904836.1, HK47_RS03410, HK47_RS22490, WP_002891476.1, WP_002922139.1, WP_002914200.1, HK47_RS11575, WP_002923185.1, HK47_RS16250, WP_002884631.1